One subsystem of BO (cumbof/muODE), a genome-scale metabolic model of an organism or community that the file does not name: 14 reactions and 6 genes.

1. UDPglucose 4-epimerase, EC 5.1.3.2
   UDP-glucose <-> UDP-galactose  (cytosol)
   Genes: CP012938_1_1070

2. UDPglucose:alpha-D-galactose-1-phosphate uridylyltransferase, EC 2.7.7.12
   UDP-glucose + D-Galactose 1-phosphate <-> Glucose-1-phosphate + UDP-galactose  (cytosol)

3. alpha-D-Glucose 1-phosphate 1,6-phosphomutase, EC 5.4.2.2
   Glucose-1-phosphate <-> D-glucose-6-phosphate  (cytosol)
   Genes: CP012938_1_1607

4. alpha-D-glucose 1,6-phosphomutase, EC 5.4.2.2
   Glucose-1-phosphate <-> beta-D-Glucose 6-phosphate  (cytosol)
   Genes: CP012938_1_1607

5. UDP-N-acetyl-D-glucosamine 4-epimerase, EC 5.1.3.7
   UDP-N-acetylglucosamine <-> UDP-N-acetyl-D-galactosamine  (cytosol)
   Genes: CP012938_1_1070

6. D-Ribose 1,5-phosphomutase, EC 5.4.2.2
   Ribose 1-phosphate <-> ribose-5-phosphate  (cytosol)
   Genes: CP012938_1_1607

7. D-glucose 1-epimerase, EC 5.1.3.3
   D-Glucose <-> beta-D-Glucose  (cytosol)
   Genes: CP012938_1_212 or CP012938_1_216 or CP012938_1_3594

8. dTDPglucose 4-epimerase, EC 5.1.3.2
   dTDPglucose <-> dTDP-galactose  (cytosol)
   Genes: CP012938_1_1070

9. alpha-D-Hexose 1-phosphate 1,6-phosphomutase, EC 5.4.2.2
   alpha-D-Hexose 1-phosphate <-> alpha-D-Hexose 6-phosphate  (cytosol)
   Genes: CP012938_1_1607

10. aldose-1-epimerase, EC 5.1.3.3
   beta D-Galactose <-> Galactose  (cytosol)
   Genes: CP012938_1_212 or CP012938_1_216 or CP012938_1_3594

11. ATP:D-galactose 1-phosphotransferase, EC 2.7.1.6
   ATP + Galactose -> H+ + ADP + D-Galactose 1-phosphate  (cytosol)
   Genes: CP012938_1_214

12. D-Ribose 1,5-phosphomutase, EC 5.4.2.2
   Ribose 1-phosphate <-> alpha-D-Ribose 5-phosphate  (cytosol)
   Genes: CP012938_1_1607

13. ATP:D-galactose 1-phosphotransferase, EC 2.7.1.6
   ATP + beta D-Galactose -> H+ + ADP + D-Galactose 1-phosphate  (cytosol)
   Genes: CP012938_1_214

14. ATP:D-galactose 1-phosphotransferase, EC 2.7.1.6
   ATP + alpha-D-Galactose -> H+ + ADP + D-Galactose 1-phosphate  (cytosol)
   Genes: CP012938_1_214

Subsystem: D-galactose degradation I (Leloir pathway)